A KEGG organism pathway
Organism: Bifidobacterium breve JCM 7019 (Prokaryotes > Bacteria > Actinomycetota > Bifidobacterium)
Genes are placed on KEGG's reference pathway by orthology. The organism may not use every step.

Genes
- B7019_0459: ATP-dependent DNA helicase, UvrD/REP family [K03657; EC 5.6.2.4]
- B7019_0624: DNA-helicase-II-like protein [K03657; EC 5.6.2.4]
- B7019_0867: ATP-dependent DNA helicase pcrA [K03657; EC 5.6.2.4]
- B7019_1643: Exodeoxyribonuclease VII large subunit [K03601; EC 3.1.11.6]
- B7019_1644: Exodeoxyribonuclease VII small subunit [K03602; EC 3.1.11.6]
- B7019_0238: Single-strand DNA binding protein [K03111]
- B7019_0985: Single-strand DNA binding protein [K03111]
- B7019_1661: Single-strand DNA binding protein [K03111]
- B7019_1484: DNA polymerase III alpha subunit [K02337; EC 2.7.7.7]
- B7019_0002: DNA polymerase III, beta chain [K02338; EC 2.7.7.7]
- B7019_0142: DNA polymerase III subunit gamma/tau [K02343; EC 2.7.7.7]
- B7019_1196: DNA polymerase III, delta subunit [K02340; EC 2.7.7.7]
- B7019_0173: DNA polymerase III, delta' subunit [K02341; EC 2.7.7.7]
- B7019_0608: DNA polymerase III alpha subunit [K02342; EC 2.7.7.7]
- B7019_0641: NAD-dependent DNA ligase [K01972; EC 6.5.1.2]

Name of this pathway: Mismatch repair - Bifidobacterium breve JCM 7019
KEGG pathway bbrc03430
Class: Genetic Information Processing > Replication and repair
